Cardiolipin Biosynthesis CL(18:0/18:4(6Z,9Z,12Z,15Z)/20:4(5Z,8Z,11Z,14Z)/16:0) (SMP0650819)

Organism: Rattus norvegicus
Category: Metabolite Pathway / Metabolic
Propagated by homology from SMP0212912

Summary:
Cardiolipin (CL) is an important component of the inner mitochondrial membrane where it constitutes about 20% of the total lipid composition. It is essential for the optimal function of numerous enzymes that are involved in mitochondrial energy metabolism (Wikipedia). Cardiolipin biosynthesis occurs mainly in the mitochondria, but there also exists an alternative synthesis route for CDP-diacylglycerol that takes place in the endoplasmic reticulum. This second route may supplement this pathway. All membrane-localized enzymes are coloured dark green in the image. First, dihydroxyacetone phosphate (or glycerone phosphate) from glycolysis is used by the cytosolic enzyme glycerol-3-phosphate dehydrogenase [NAD(+)] to synthesize sn-glycerol 3-phosphate. Second, the mitochondrial outer membrane enzyme glycerol-3-phosphate acyltransferase esterifies an acyl-group to the sn-1 position of sn-glycerol 3-phosphate to form 1-acyl-sn-glycerol 3-phosphate (lysophosphatidic acid or LPA). Third, the enzyme 1-acyl-sn-glycerol-3-phosphate acyltransferase converts LPA into phosphatidic acid (PA or 1,2-diacyl-sn-glycerol 3-phosphate) by esterifying an acyl-group to the sn-2 position of the glycerol backbone. PA is then transferred to the inner mitochondrial membrane to continue cardiolipin synthesis. Fourth, magnesium-dependent phosphatidate cytidylyltransferase catalyzes the conversion of PA into CDP-diacylglycerol. Fifth, CDP-diacylglycerol--glycerol-3-phosphate 3-phosphatidyltransferase synthesizes phosphatidylglycerophosphate (PGP). Sixth, phosphatidylglycerophosphatase and protein-tyrosine phosphatase dephosphorylates PGP to form phosphatidylglycerol (PG). Last, cardiolipin synthase catalyzes the synthesis of cardiolipin by transferring a phosphatidyl group from a second CDP-diacylglycerol to PG. It requires a divalent metal cation cofactor.

References:
PMID 15057822, PMID 22673903, PMID 15489334, PMID 15632090